Oliveira2022 - GSM Model of the Xylella fastidiosa’s_iMS508 (dfasasfa/Xyllela-ecModel-from-GECKO), a genome-scale metabolic model of an organism or community that the file does not name: subsystems with one or two reactions

Biosynthesis of unsaturated fatty acids
- Oxygen + Octadecanoyl-[acyl-carrier protein] + 2 Reduced ferredoxin + 2 H+ -> Oleoyl-[acyl-carrier protein] + 2 Oxidized ferredoxin + 2 H2O in the cytoplasm. Octadecanoyl-[acyl-carrierprotein]+2Reducedferredoxin+Oxygen+2H+=>Oleoyl-[acyl-carrierprotein]+2Oxidizedferredoxin+2H2O (EC 1.14.19.2), no gene assigned.

D-Alanine metabolism
- L-Alanine <-> D-Alanine in the cytoplasm. L-Alanine<=>D-Alanine (EC 5.1.1.1), encoded by B9J09_RS10245.
- 2 D-Alanine + ATP -> ADP + Orthophosphate + D-Alanyl-D-alanine in the cytoplasm. ATP+2D-Alanine=>ADP+Orthophosphate+D-Alanyl-D-alanine (EC 6.3.2.4), encoded by B9J09_RS10475.

Novobiocin biosynthesis
- NAD+ + Prephenate -> 3-(4-Hydroxyphenyl)pyruvate + CO2 + NADH + H+ in the cytoplasm. Prephenate+NAD+=>3-(4-Hydroxyphenyl)pyruvate+CO2+NADH+H+ (EC 1.3.1.12), encoded by B9J09_RS03315.
- 2-Oxoglutarate + L-Tyrosine <-> 3-(4-Hydroxyphenyl)pyruvate + L-Glutamate in the cytoplasm. L-Tyrosine+2-Oxoglutarate<=>3-(4-Hydroxyphenyl)pyruvate+L-Glutamate (EC 2.6.1.57, 2.6.1.5, 2.6.1.1, 2.6.1.9), encoded by B9J09_RS00150.

Biosynthesis of vancomycin group antibiotics
- dTDP-glucose -> dTDP-4-oxo-6-deoxy-D-glucose + H2O in the cytoplasm. dTDP-glucose=>dTDP-4-oxo-6-deoxy-D-glucose+H2O (EC 4.2.1.46), encoded by B9J09_RS01145.

Acarbose and validamycin biosynthesis
- dTTP + D-Glucose 1-phosphate <-> Diphosphate + dTDP-glucose in the cytoplasm. dTTP+D-Glucose1-phosphate<=>Diphosphate+dTDP-glucose (EC 2.7.7.24), encoded by B9J09_RS01150.
- dTDP-glucose -> dTDP-4-oxo-6-deoxy-D-glucose + H2O in the cytoplasm. dTDP-glucose=>dTDP-4-oxo-6-deoxy-D-glucose+H2O (EC 4.2.1.46), encoded by B9J09_RS01145.

Butanoate metabolism
- (S)-3-Hydroxybutanoyl-CoA <-> H2O + Crotonoyl-CoA in the cytoplasm. (S)-3-Hydroxybutanoyl-CoA<=>Crotonoyl-CoA+H2O (EC 4.2.1.17), encoded by B9J09_RS09120.
- 2 Pyruvate -> (S)-2-Acetolactate + CO2 in the cytoplasm. 2Pyruvate=>(S)-2-Acetolactate+CO2 (EC 2.2.1.6), encoded by B9J09_RS06070 and B9J09_RS06065.

Benzoate degradation
- (S)-3-Hydroxybutanoyl-CoA <-> H2O + Crotonoyl-CoA in the cytoplasm. (S)-3-Hydroxybutanoyl-CoA<=>Crotonoyl-CoA+H2O (EC 4.2.1.17), encoded by B9J09_RS09120.

Lysine degradation
- (S)-3-Hydroxybutanoyl-CoA <-> H2O + Crotonoyl-CoA in the cytoplasm. (S)-3-Hydroxybutanoyl-CoA<=>Crotonoyl-CoA+H2O (EC 4.2.1.17), encoded by B9J09_RS09120.
- CoA + 2-Oxoadipate + NAD+ -> Glutaryl-CoA + CO2 + NADH + H+ in the cytoplasm. 2-Oxoadipate+CoA+NAD+=>Glutaryl-CoA+CO2+NADH+H+ (EC 2.3.1.61, 1.2.4.2, 1.8.1.4), encoded by (B9J09_RS07110 and B9J09_RS07115 and B9J09_RS10170) or (B9J09_RS07110 and B9J09_RS07115 and B9J09_RS07125).

Aminobenzoate degradation
- (S)-3-Hydroxybutanoyl-CoA <-> H2O + Crotonoyl-CoA in the cytoplasm. (S)-3-Hydroxybutanoyl-CoA<=>Crotonoyl-CoA+H2O (EC 4.2.1.17), encoded by B9J09_RS09120.
- 4-Carboxy-2-hydroxy-6-methoxy-6-oxohexa-2,4-dienoate <-> 2-Pyrone-4,6-dicarboxylate + Methanol in the cytoplasm. 4-Carboxy-2-hydroxy-6-methoxy-6-oxohexa-2,4-dienoate<=>2-Pyrone-4,6-dicarboxylate+Methanol, no gene assigned.

Lipoic acid metabolism
- Apoprotein + Octanoyl-[acp] <-> Protein N6-(octanoyl)lysine + Acyl-carrier protein in the cytoplasm. Octanoyl-[acp]+Apoprotein<=>ProteinN6-(octanoyl)lysine+Acyl-carrierprotein (EC 2.3.1.181), encoded by B9J09_RS08340.

Isoquinoline alkaloid biosynthesis
- 2-Oxoglutarate + L-Tyrosine <-> 3-(4-Hydroxyphenyl)pyruvate + L-Glutamate in the cytoplasm. L-Tyrosine+2-Oxoglutarate<=>3-(4-Hydroxyphenyl)pyruvate+L-Glutamate (EC 2.6.1.57, 2.6.1.5, 2.6.1.1, 2.6.1.9), encoded by B9J09_RS00150.

Neomycin, kanamycin and gentamicin biosynthesis
- D-Glucose + ATP -> ADP + D-Glucose 6-phosphate in the cytoplasm. ATP+D-Glucose=>ADP+D-Glucose6-phosphate (EC 2.7.1.2), encoded by B9J09_RS09330.

Geraniol degradation
- (2E)-5-Methylhexa-2,4-dienoyl-CoA + H2O <-> 3-Hydroxy-5-methylhex-4-enoyl-CoA in the cytoplasm. (2E)-5-Methylhexa-2,4-dienoyl-CoA+H2O<=>3-Hydroxy-5-methylhex-4-enoyl-CoA (EC 4.2.1.17), encoded by B9J09_RS09120.

Sphingolipid metabolism
- beta-D-Galactosyl-(1->4)-beta-D-glucosyl-(1<->1)-ceramide + H2O -> beta-D-Glucosyl-(1<->1)-ceramide + D-Galactose in the cytoplasm. beta-D-Galactosyl-(1->4)-beta-D-glucosyl-(1<->1)-ceramide+H2O=>beta-D-Glucosyl-(1<->1)-ceramide+D-Galactose (EC 3.2.1.23), encoded by B9J09_RS10295.

Non enzymatic
- L-Glutamate 5-semialdehyde <-> (S)-1-Pyrroline-5-carboxylate + H2O in the cytoplasm. L-Glutamate5-semialdehyde<=>(S)-1-Pyrroline-5-carboxylate+H2O, no gene assigned.
- 2 3-Hydroxyanthranilate + 4 Oxygen -> Cinnavalininate + 2 Hydrogen peroxide + 2 O2.- + 2 H+ in the cytoplasm. 23-Hydroxyanthranilate+4Oxygen=>Cinnavalininate+2O2.-+2Hydrogenperoxide+2H+ (EC 1.11.1.21, 1.11.1.6), encoded by katG.

Aflatoxin biosynthesis
- ATP + HCO3- + H+ + Acetyl-CoA -> ADP + Orthophosphate + Malonyl-CoA in the cytoplasm. ATP+Acetyl-CoA+HCO3-+H+=>ADP+Orthophosphate+Malonyl-CoA (EC 6.4.1.2), encoded by B9J09_RS00210.

Degradation of aromatic compounds
- epsilon-Caprolactone + H2O <-> 6-Hydroxyhexanoic acid in the cytoplasm. epsilon-Caprolactone+H2O<=>6-Hydroxyhexanoicacid (EC 3.1.1.83, 3.1.1.17), encoded by B9J09_RS08250.
- NADP+ + 6-Hydroxyhexanoic acid -> NADPH + Adipate semialdehyde + H+ in the cytoplasm. 6-Hydroxyhexanoicacid+NADP+=>Adipatesemialdehyde+NADPH+H+ (EC 1.1.1.2), encoded by B9J09_RS03115 or B9J09_RS09035.

Xanthomonadin Biosynthesis
- 3-Hydroxybenzoate -> Xanthomonadin in the cytoplasm. 3-Hydroxybenzoate=>Xanthomonadin, encoded by B9J09_RS06660 and B9J09_RS06665 and B9J09_RS06670 and fabG and B9J09_RS10585 and B9J09_RS10605 and B9J09_RS10610 and B9J09_RS10620 and B9J09_RS09455.

Phenylpropanoid biosynthesis
- H2O + cis-beta-D-Glucosyl-2-hydroxycinnamate -> cis-2-Hydroxycinnamate + D-Glucose in the periplasm. cis-beta-D-Glucosyl-2-hydroxycinnamate+H2O=>cis-2-Hydroxycinnamate+D-Glucose (EC 3.2.1.21), encoded by B9J09_RS01915 or B9J09_RS10275.

Biosynthesis of ansamycins
- D-Ribose 5-phosphate + Aminofructose 6-phosphate -> Iminoerythrose 4-phosphate + Sedoheptulose 7-phosphate in the cytoplasm. Aminofructose6-phosphate+D-Ribose5-phosphate=>Iminoerythrose4-phosphate+Sedoheptulose7-phosphate (EC 2.2.1.1), encoded by B9J09_RS04985.

Taurine and hypotaurine metabolism
- NAD+ + H2O + L-Glutamate <-> Ammonia + NADH + H+ + 2-Oxoglutarate in the cytoplasm. L-Glutamate+NAD++H2O<=>2-Oxoglutarate+Ammonia+NADH+H+ (EC 1.4.1.2, 1.4.1.3), encoded by B9J09_RS04430.